Pentose and glucuronate interconversions - Staphylococcus aureus subsp. aureus ST228/10388 (MRSA)
KEGG pathway saut00040
Organism: Staphylococcus aureus subsp. aureus ST228/10388 (MRSA) (Prokaryotes > Bacteria > Bacilli > Staphylococcus)
Projected from a reference pathway through KEGG orthologs, so not all of it need apply to this organism.
Class: Metabolism > Carbohydrate metabolism

Reactions:
* Xylitol <=> D-Xylulose. Xylitol + NAD+ <=> D-Xylulose + NADH + H+ (R01896, EC 1.1.1.14). Catalysed by L-iditol 2-dehydrogenase: SAI1T1_2001900, SAI1T1_2001910.
* D-Glucose 1-phosphate => UDP-glucose. UTP + D-Glucose 1-phosphate <=> Diphosphate + UDP-glucose (R00289, EC 2.7.7.9). Catalysed by UTP--glucose-1-phosphate uridylyltransferase: gtaB (SAI1T1_2018600).
* D-Ribulose 5-phosphate <=> D-Xylulose 5-phosphate (R01529, EC 5.1.3.1). Catalysed by ribulose-phosphate 3-epimerase: cfxE (SAI1T1_2008710).
* D-Ribitol 5-phosphate <=> D-Ribulose 5-phosphate. D-Ribitol 5-phosphate + NADP+ <=> D-Ribulose 5-phosphate + NADPH + H+ (R01525, EC 1.1.1.405). Catalysed by ribitol-5-phosphate 2-dehydrogenase (NADP+): SAI1T1_2001970, SAI1T1_2001930.
* D-Ribulose <=> D-Ribulose 5-phosphate. ATP + D-Ribulose <=> ADP + D-Ribulose 5-phosphate (R01526, EC 2.7.1.16). Catalysed by L-ribulokinase: araB (SAI1T1_2004230).
* L-Ribulose <=> L-Ribulose 5-phosphate. ATP + L-Ribulose <=> ADP + L-Ribulose 5-phosphate (R02439, EC 2.7.1.16). Catalysed by L-ribulokinase: araB.
* D-Ribitol 5-phosphate <=> CDP-ribitol. CTP + D-Ribitol 5-phosphate <=> Diphosphate + CDP-ribitol (R02921, EC 2.7.7.40). Catalysed by D-ribitol-5-phosphate cytidylyltransferase: ispD1 (SAI1T1_2001920), ispD_2 (SAI1T1_2001960).
